AGORA2 Bacteroides fragilis YCH46: Fatty acid synthesis
Organism: Bacteroides fragilis YCH46
115 reactions and 17 genes.

1. 2-methylpropionyl-ACPmalonyl-[acyl-carrier-protein] C-acyltransferase (decarboxylating), EC 2.3.1.41
   2-methylpropionyl-ACP,isobutyryl-ACP + H+ + Malonyl-[acyl-carrier protein] -> 4-methyl-3-oxo-pentanoyl-ACP + acyl carrier protein + CO2  (cytosol)
   Genes: (6666666.58861.peg.4228 or 6666666.58861.peg.878 or 6666666.58861.peg.880 or 6666666.58861.peg.3305) and 6666666.58861.peg.276

2. 4-methyl-3-oxo-pentanoyl-ACPNADP+ oxidoreductase, EC 1.1.1.100
   4-methyl-3-oxo-pentanoyl-ACP + H+ + NADPH <-> 4-methyl-3-hydroxy-pentanoyl-ACP + NADP+  (cytosol)
   Genes: 6666666.58861.peg.1495 or 6666666.58861.peg.4258 or 6666666.58861.peg.3628 or 6666666.58861.peg.879

3. 4-methyl-3-hydroxy-pentanoyl-ACP hydro-lyase, EC 4.2.1.59
   4-methyl-3-hydroxy-pentanoyl-ACP -> 4-methyl-trans-pent-2-enoyl-ACP + H2O  (cytosol)
   Genes: 6666666.58861.peg.963

4. 4-methyl-trans-pent-2-enoyl-ACPNAD+ oxidoreductase (A-specific), EC 1.3.1.9
   4-methyl-trans-pent-2-enoyl-ACP + H+ + NADH -> 4-methyl-pentanoyl-ACP + NAD+  (cytosol)
   Genes: 6666666.58861.peg.1027

5. 4-methyl-pentanoyl-ACPmalonyl-[acyl-carrier-protein] C-acyltransferase (decarboxylating), EC 2.3.1.41
   4-methyl-pentanoyl-ACP + H+ + Malonyl-[acyl-carrier protein] -> 6-methyl-3-oxo-heptanoyl-ACP + acyl carrier protein + CO2  (cytosol)
   Genes: (6666666.58861.peg.4228 or 6666666.58861.peg.878 or 6666666.58861.peg.880 or 6666666.58861.peg.3305) and 6666666.58861.peg.276

6. 6-methyl-3-oxo-heptanoyl-ACPNADP+ oxidoreductase, EC 1.1.1.100
   6-methyl-3-oxo-heptanoyl-ACP + H+ + NADPH <-> 6-methyl-3-hydroxy-heptanoyl-ACP + NADP+  (cytosol)
   Genes: 6666666.58861.peg.1495 or 6666666.58861.peg.4258 or 6666666.58861.peg.3628 or 6666666.58861.peg.879

7. 6-methyl-3-hydroxy-heptanoyl-ACP hydro-lyase, EC 4.2.1.59
   6-methyl-3-hydroxy-heptanoyl-ACP -> 6-methyl-trans-hept-2-enoyl-ACP + H2O  (cytosol)
   Genes: 6666666.58861.peg.963

8. 6-methyl-trans-hept-2-enoyl-ACPNAD+ oxidoreductase (A-specific), EC 1.3.1.9
   6-methyl-trans-hept-2-enoyl-ACP + H+ + NADH -> 6-methyl-heptanoyl-ACP + NAD+  (cytosol)
   Genes: 6666666.58861.peg.1027

9. 6-methyl-heptanoyl-ACPmalonyl-[acyl-carrier-protein] C-acyltransferase (decarboxylating), EC 2.3.1.41
   6-methyl-heptanoyl-ACP + H+ + Malonyl-[acyl-carrier protein] -> 8-methyl-3-oxo-nonanoyl-ACP + acyl carrier protein + CO2  (cytosol)
   Genes: (6666666.58861.peg.4228 or 6666666.58861.peg.878 or 6666666.58861.peg.880 or 6666666.58861.peg.3305) and 6666666.58861.peg.276

10. 8-methyl-3-oxo-nonanoyl-ACPNADP+ oxidoreductase, EC 1.1.1.100
   8-methyl-3-oxo-nonanoyl-ACP + H+ + NADPH <-> 8-methyl-3-hydroxy-nonanoyl-ACP + NADP+  (cytosol)
   Genes: 6666666.58861.peg.1495 or 6666666.58861.peg.4258 or 6666666.58861.peg.3628 or 6666666.58861.peg.879

11. 8-methyl-3-hydroxy-nonanoyl-ACP hydro-lyase, EC 4.2.1.59
   8-methyl-3-hydroxy-nonanoyl-ACP -> 8-methyl-trans-non-2-enoyl-ACP + H2O  (cytosol)
   Genes: 6666666.58861.peg.963

12. 8-methyl-trans-non-2-enoyl-ACPNAD+ oxidoreductase (A-specific), EC 1.3.1.9
   8-methyl-trans-non-2-enoyl-ACP + H+ + NADH -> 8-methyl-nonanoyl-ACP + NAD+  (cytosol)
   Genes: 6666666.58861.peg.1027

13. 8-methyl-nonanoyl-ACPmalonyl-[acyl-carrier-protein] C-acyltransferase (decarboxylating), EC 2.3.1.41
   8-methyl-nonanoyl-ACP + H+ + Malonyl-[acyl-carrier protein] -> 10-methyl-3-oxo-undecanoyl-ACP + acyl carrier protein + CO2  (cytosol)
   Genes: (6666666.58861.peg.4228 or 6666666.58861.peg.878 or 6666666.58861.peg.880 or 6666666.58861.peg.3305) and 6666666.58861.peg.276

14. 10-methyl-3-oxo-undecanoyl-ACPNADP+ oxidoreductase, EC 1.1.1.100
   10-methyl-3-oxo-undecanoyl-ACP + H+ + NADPH <-> 10-methyl-3-hydroxy-undecanoyl-ACP + NADP+  (cytosol)
   Genes: 6666666.58861.peg.1495 or 6666666.58861.peg.4258 or 6666666.58861.peg.3628 or 6666666.58861.peg.879

15. 10-methyl-3-hydroxy-undecanoyl-ACP hydro-lyase, EC 4.2.1.59
   10-methyl-3-hydroxy-undecanoyl-ACP -> 10-methyl-trans-undec-2-enoyl-ACP + H2O  (cytosol)
   Genes: 6666666.58861.peg.963

16. 10-methyl-trans-undec-2-enoyl-ACPNAD+ oxidoreductase (A-specific), EC 1.3.1.9
   10-methyl-trans-undec-2-enoyl-ACP + H+ + NADH -> 10-methyl-undecanoyl-ACP + NAD+  (cytosol)
   Genes: 6666666.58861.peg.1027

17. 10-methyl-undecanoyl-ACPmalonyl-[acyl-carrier-protein] C-acyltransferase (decarboxylating), EC 2.3.1.41
   10-methyl-undecanoyl-ACP + H+ + Malonyl-[acyl-carrier protein] -> 12-methyl-3-oxo-tridecanoyl-ACP + acyl carrier protein + CO2  (cytosol)
   Genes: (6666666.58861.peg.4228 or 6666666.58861.peg.878 or 6666666.58861.peg.880 or 6666666.58861.peg.3305) and 6666666.58861.peg.276

18. 12-methyl-3-oxo-tridecanoyl-ACPNADP+ oxidoreductase, EC 1.1.1.100
   12-methyl-3-oxo-tridecanoyl-ACP + H+ + NADPH <-> 12-methyl-3-hydroxy-tridecanoyl-ACP + NADP+  (cytosol)
   Genes: 6666666.58861.peg.1495 or 6666666.58861.peg.4258 or 6666666.58861.peg.3628 or 6666666.58861.peg.879

19. 12-methyl-3-hydroxy-tridecanoyl-ACP hydro-lyase, EC 4.2.1.59
   12-methyl-3-hydroxy-tridecanoyl-ACP -> 12-methyl-trans-tridec-2-enoyl-ACP + H2O  (cytosol)
   Genes: 6666666.58861.peg.963

20. 12-methyl-trans-tridec-2-enoyl-ACPNAD+ oxidoreductase (A-specific), EC 1.3.1.9
   12-methyl-trans-tridec-2-enoyl-ACP + H+ + NADH -> 12-methyl-tridecanoyl-ACP + NAD+  (cytosol)
   Genes: 6666666.58861.peg.1027

21. 12-methyl-tridecanoyl-ACPmalonyl-[acyl-carrier-protein] C-acyltransferase (decarboxylating), EC 2.3.1.41
   12-methyl-tridecanoyl-ACP + H+ + Malonyl-[acyl-carrier protein] -> 14-methyl-3-oxo-pentadecanoyl-ACP + acyl carrier protein + CO2  (cytosol)
   Genes: (6666666.58861.peg.4228 or 6666666.58861.peg.878 or 6666666.58861.peg.880 or 6666666.58861.peg.3305) and 6666666.58861.peg.276

22. 14-methyl-3-oxo-pentadecanoyl-ACPNADP+ oxidoreductase, EC 1.1.1.100
   14-methyl-3-oxo-pentadecanoyl-ACP + H+ + NADPH <-> 14-methyl-3-hydroxy-pentadecanoyl-ACP + NADP+  (cytosol)
   Genes: 6666666.58861.peg.1495 or 6666666.58861.peg.4258 or 6666666.58861.peg.3628 or 6666666.58861.peg.879

23. 14-methyl-3-hydroxy-pentadecanoyl-ACP hydro-lyase, EC 4.2.1.59
   14-methyl-3-hydroxy-pentadecanoyl-ACP -> 14-methyl-trans-pentadec-2-enoyl-ACP + H2O  (cytosol)
   Genes: 6666666.58861.peg.963

24. 14-methyl-trans-pentadec-2-enoyl-ACPNAD+ oxidoreductase (A-specific), EC 1.3.1.9
   14-methyl-trans-pentadec-2-enoyl-ACP + H+ + NADH -> 14-methyl-pentadecanoyl-ACP + NAD+  (cytosol)
   Genes: 6666666.58861.peg.1027

25. 3-methylbutanoyl-ACPmalonyl-[acyl-carrier-protein] C-acyltransferase (decarboxylating), EC 2.3.1.41
   3-methylbutanoyl-ACP,isovaleryl-ACP + H+ + Malonyl-[acyl-carrier protein] -> 5-methyl-3-oxo-hexanoyl-ACP + acyl carrier protein + CO2  (cytosol)
   Genes: (6666666.58861.peg.4228 or 6666666.58861.peg.878 or 6666666.58861.peg.880 or 6666666.58861.peg.3305) and 6666666.58861.peg.276

26. 5-methyl-3-oxo-hexanoyl-ACPNADP+ oxidoreductase, EC 1.1.1.100
   5-methyl-3-oxo-hexanoyl-ACP + H+ + NADPH <-> 5-methyl-3-hydroxy-hexanoyl-ACP + NADP+  (cytosol)
   Genes: 6666666.58861.peg.1495 or 6666666.58861.peg.4258 or 6666666.58861.peg.3628 or 6666666.58861.peg.879

27. 5-methyl-3-hydroxy-hexanoyl-ACP hydro-lyase, EC 4.2.1.59
   5-methyl-3-hydroxy-hexanoyl-ACP -> 5-methyl-trans-hex-2-enoyl-ACP + H2O  (cytosol)
   Genes: 6666666.58861.peg.963

28. 5-methyl-trans-hex-2-enoyl-ACPNAD+ oxidoreductase (A-specific), EC 1.3.1.9
   5-methyl-trans-hex-2-enoyl-ACP + H+ + NADH -> 5-methyl-hexanoyl-ACP + NAD+  (cytosol)
   Genes: 6666666.58861.peg.1027

29. 5-methyl-hexanoyl-ACPmalonyl-[acyl-carrier-protein] C-acyltransferase (decarboxylating), EC 2.3.1.41
   5-methyl-hexanoyl-ACP + H+ + Malonyl-[acyl-carrier protein] -> 7-methyl-3-oxo-octanoyl-ACP + acyl carrier protein + CO2  (cytosol)
   Genes: (6666666.58861.peg.4228 or 6666666.58861.peg.878 or 6666666.58861.peg.880 or 6666666.58861.peg.3305) and 6666666.58861.peg.276

30. 7-methyl-3-oxo-octanoyl-ACPNADP+ oxidoreductase, EC 1.1.1.100
   7-methyl-3-oxo-octanoyl-ACP + H+ + NADPH <-> 7-methyl-3-hydroxy-octanoyl-ACP + NADP+  (cytosol)
   Genes: 6666666.58861.peg.1495 or 6666666.58861.peg.4258 or 6666666.58861.peg.3628 or 6666666.58861.peg.879

31. 7-methyl-3-hydroxy-octanoyl-ACP hydro-lyase, EC 4.2.1.59
   7-methyl-3-hydroxy-octanoyl-ACP -> 7-methyl-trans-oct-2-enoyl-ACP + H2O  (cytosol)
   Genes: 6666666.58861.peg.963

32. 7-methyl-trans-oct-2-enoyl-ACPNAD+ oxidoreductase (A-specific), EC 1.3.1.9
   7-methyl-trans-oct-2-enoyl-ACP + H+ + NADH -> 7-methyl-octanoyl-ACP + NAD+  (cytosol)
   Genes: 6666666.58861.peg.1027

33. 7-methyl-octanoyl-ACPmalonyl-[acyl-carrier-protein] C-acyltransferase (decarboxylating), EC 2.3.1.41
   7-methyl-octanoyl-ACP + H+ + Malonyl-[acyl-carrier protein] -> 9-methyl-3-oxo-decanoyl-ACP + acyl carrier protein + CO2  (cytosol)
   Genes: (6666666.58861.peg.4228 or 6666666.58861.peg.878 or 6666666.58861.peg.880 or 6666666.58861.peg.3305) and 6666666.58861.peg.276

34. 9-methyl-3-oxo-decanoyl-ACPNADP+ oxidoreductase, EC 1.1.1.100
   9-methyl-3-oxo-decanoyl-ACP + H+ + NADPH <-> 9-methyl-3-hydroxy-decanoyl-ACP + NADP+  (cytosol)
   Genes: 6666666.58861.peg.1495 or 6666666.58861.peg.4258 or 6666666.58861.peg.3628 or 6666666.58861.peg.879

35. 9-methyl-3-hydroxy-decanoyl-ACP hydro-lyase, EC 4.2.1.59
   9-methyl-3-hydroxy-decanoyl-ACP -> 9-methyl-trans-dec-2-enoyl-ACP + H2O  (cytosol)
   Genes: 6666666.58861.peg.963

36. 9-methyl-trans-dec-2-enoyl-ACPNAD+ oxidoreductase (A-specific), EC 1.3.1.9
   9-methyl-trans-dec-2-enoyl-ACP + H+ + NADH -> 9-methyl-decanoyl-ACP + NAD+  (cytosol)
   Genes: 6666666.58861.peg.1027

37. 9-methyl-decanoyl-ACPmalonyl-[acyl-carrier-protein] C-acyltransferase (decarboxylating), EC 2.3.1.41
   9-methyl-decanoyl-ACP + H+ + Malonyl-[acyl-carrier protein] -> 11-methyl-3-oxo-dodecanoyl-ACP + acyl carrier protein + CO2  (cytosol)
   Genes: (6666666.58861.peg.4228 or 6666666.58861.peg.878 or 6666666.58861.peg.880 or 6666666.58861.peg.3305) and 6666666.58861.peg.276

38. 11-methyl-3-oxo-dodecanoyl-ACPNADP+ oxidoreductase, EC 1.1.1.100
   11-methyl-3-oxo-dodecanoyl-ACP + H+ + NADPH <-> 11-methyl-3-hydroxy-dodecanoyl-ACP + NADP+  (cytosol)
   Genes: 6666666.58861.peg.1495 or 6666666.58861.peg.4258 or 6666666.58861.peg.3628 or 6666666.58861.peg.879

39. 11-methyl-3-hydroxy-dodecanoyl-ACP hydro-lyase, EC 4.2.1.59
   11-methyl-3-hydroxy-dodecanoyl-ACP -> 11-methyl-trans-dodec-2-enoyl-ACP + H2O  (cytosol)
   Genes: 6666666.58861.peg.963

40. 11-methyl-trans-dodec-2-enoyl-ACPNAD+ oxidoreductase (A-specific), EC 1.3.1.9
   11-methyl-trans-dodec-2-enoyl-ACP + H+ + NADH -> 11-methyl-dodecanoyl-ACP + NAD+  (cytosol)
   Genes: 6666666.58861.peg.1027

41. 11-methyl-dodecanoyl-ACPmalonyl-[acyl-carrier-protein] C-acyltransferase (decarboxylating), EC 2.3.1.41
   11-methyl-dodecanoyl-ACP + H+ + Malonyl-[acyl-carrier protein] -> 13-methyl-3-oxo-tetra-decanoyl-ACP + acyl carrier protein + CO2  (cytosol)
   Genes: (6666666.58861.peg.4228 or 6666666.58861.peg.878 or 6666666.58861.peg.880 or 6666666.58861.peg.3305) and 6666666.58861.peg.276

42. 13-methyl-3-oxo-tetra-decanoyl-ACPNADP+ oxidoreductase, EC 1.1.1.100
   13-methyl-3-oxo-tetra-decanoyl-ACP + H+ + NADPH <-> 13-methyl-3-hydroxy-tetra-decanoyl-ACP + NADP+  (cytosol)
   Genes: 6666666.58861.peg.1495 or 6666666.58861.peg.4258 or 6666666.58861.peg.3628 or 6666666.58861.peg.879

43. 13-methyl-3-hydroxy-tetra-decanoyl-ACP hydro-lyase, EC 4.2.1.59
   13-methyl-3-hydroxy-tetra-decanoyl-ACP -> 13-methyl-trans-tetra-dec-2-enoyl-ACP + H2O  (cytosol)
   Genes: 6666666.58861.peg.963

44. 13-methyl-trans-tetra-dec-2-enoyl-ACPNAD+ oxidoreductase (A-specific), EC 1.3.1.9
   13-methyl-trans-tetra-dec-2-enoyl-ACP + H+ + NADH -> 13-methyl-tetra-decanoyl-ACP + NAD+  (cytosol)
   Genes: 6666666.58861.peg.1027

45. 13-methyl-tetra-decanoyl-ACPmalonyl-[acyl-carrier-protein] C-acyltransferase (decarboxylating), EC 2.3.1.41
   13-methyl-tetra-decanoyl-ACP + H+ + Malonyl-[acyl-carrier protein] -> 15-methyl-3-oxo-hexa-decanoyl-ACP + acyl carrier protein + CO2  (cytosol)
   Genes: (6666666.58861.peg.4228 or 6666666.58861.peg.878 or 6666666.58861.peg.880 or 6666666.58861.peg.3305) and 6666666.58861.peg.276

46. 15-methyl-3-oxo-hexa-decanoyl-ACPNADP+ oxidoreductase, EC 1.1.1.100
   15-methyl-3-oxo-hexa-decanoyl-ACP + H+ + NADPH <-> 15-methyl-3-hydroxy-hexa-decanoyl-ACP + NADP+  (cytosol)
   Genes: 6666666.58861.peg.1495 or 6666666.58861.peg.4258 or 6666666.58861.peg.3628 or 6666666.58861.peg.879

47. 15-methyl-3-hydroxy-hexa-decanoyl-ACP hydro-lyase, EC 4.2.1.59
   15-methyl-3-hydroxy-hexa-decanoyl-ACP -> 15-methyl-trans-hexa-dec-2-enoyl-ACP + H2O  (cytosol)
   Genes: 6666666.58861.peg.963

48. 15-methyl-trans-hexa-dec-2-enoyl-ACPNAD+ oxidoreductase (A-specific), EC 1.3.1.9
   15-methyl-trans-hexa-dec-2-enoyl-ACP + H+ + NADH -> 15-methyl-hexa-decanoyl-ACP + NAD+  (cytosol)
   Genes: 6666666.58861.peg.1027

49. 4-methyl-3-oxo-hexanoyl-ACPmalonyl-[acyl-carrier-protein] C-acyltransferase (decarboxylating), EC 2.3.1.41
   2-methylbutanoyl-ACP,2-methylbutyryl-ACP + H+ + Malonyl-[acyl-carrier protein] -> 4-methyl-3-oxo-hexanoyl-ACP + acyl carrier protein + CO2  (cytosol)
   Genes: (6666666.58861.peg.4228 or 6666666.58861.peg.878 or 6666666.58861.peg.880 or 6666666.58861.peg.3305) and 6666666.58861.peg.276

50. 4-methyl-3-oxo-hexanoyl-ACPNADP+ oxidoreductase, EC 1.1.1.100
   4-methyl-3-oxo-hexanoyl-ACP + H+ + NADPH <-> 4-methyl-3-hydroxy-hexanoyl-ACP + NADP+  (cytosol)
   Genes: 6666666.58861.peg.1495 or 6666666.58861.peg.4258 or 6666666.58861.peg.3628 or 6666666.58861.peg.879

51. 4-methyl-3-hydroxy-hexanoyl-ACP hydro-lyase, EC 4.2.1.59
   4-methyl-3-hydroxy-hexanoyl-ACP -> 4-methyl-trans-hex-2-enoyl-ACP + H2O  (cytosol)
   Genes: 6666666.58861.peg.963

52. 4-methyl-trans-hex-2-enoyl-ACPNAD+ oxidoreductase (A-specific), EC 1.3.1.9
   4-methyl-trans-hex-2-enoyl-ACP + H+ + NADH -> 4-methyl-hexanoyl-ACP + NAD+  (cytosol)
   Genes: 6666666.58861.peg.1027

53. 4-methyl-hexanoyl-ACPmalonyl-[acyl-carrier-protein] C-acyltransferase (decarboxylating), EC 2.3.1.41
   4-methyl-hexanoyl-ACP + H+ + Malonyl-[acyl-carrier protein] -> 6-methyl-3-oxo-octanoyl-ACP + acyl carrier protein + CO2  (cytosol)
   Genes: (6666666.58861.peg.4228 or 6666666.58861.peg.878 or 6666666.58861.peg.880 or 6666666.58861.peg.3305) and 6666666.58861.peg.276

54. 6-methyl-3-oxo-octanoyl-ACPNADP+ oxidoreductase, EC 1.1.1.100
   6-methyl-3-oxo-octanoyl-ACP + H+ + NADPH <-> 6-methyl-3-hydroxy-octanoyl-ACP + NADP+  (cytosol)
   Genes: 6666666.58861.peg.1495 or 6666666.58861.peg.4258 or 6666666.58861.peg.3628 or 6666666.58861.peg.879

55. 6-methyl-3-hydroxy-octanoyl-ACP hydro-lyase, EC 4.2.1.59
   6-methyl-3-hydroxy-octanoyl-ACP -> 6-methyl-trans-oct-2-enoyl-ACP + H2O  (cytosol)
   Genes: 6666666.58861.peg.963

56. 6-methyl-trans-oct-2-enoyl-ACPNAD+ oxidoreductase (A-specific), EC 1.3.1.9
   6-methyl-trans-oct-2-enoyl-ACP + H+ + NADH -> 6-methyl-octanoyl-ACP + NAD+  (cytosol)
   Genes: 6666666.58861.peg.1027

57. 6-methyl-octanoyl-ACPmalonyl-[acyl-carrier-protein] C-acyltransferase (decarboxylating), EC 2.3.1.41
   6-methyl-octanoyl-ACP + H+ + Malonyl-[acyl-carrier protein] -> 8-methyl-3-oxo-decanoyl-ACP + acyl carrier protein + CO2  (cytosol)
   Genes: (6666666.58861.peg.4228 or 6666666.58861.peg.878 or 6666666.58861.peg.880 or 6666666.58861.peg.3305) and 6666666.58861.peg.276

58. 8-methyl-3-oxo-decanoyl-ACPNADP+ oxidoreductase, EC 1.1.1.100
   8-methyl-3-oxo-decanoyl-ACP + H+ + NADPH <-> 8-methyl-3-hydroxy-decanoyl-ACP + NADP+  (cytosol)
   Genes: 6666666.58861.peg.1495 or 6666666.58861.peg.4258 or 6666666.58861.peg.3628 or 6666666.58861.peg.879

59. 8-methyl-3-hydroxy-decanoyl-ACP hydro-lyase, EC 4.2.1.59
   8-methyl-3-hydroxy-decanoyl-ACP -> 8-methyl-trans-dec-2-enoyl-ACP + H2O  (cytosol)
   Genes: 6666666.58861.peg.963

60. 8-methyl-trans-dec-2-enoyl-ACPNAD+ oxidoreductase (A-specific), EC 1.3.1.9
   8-methyl-trans-dec-2-enoyl-ACP + H+ + NADH -> 8-methyl-decanoyl-ACP + NAD+  (cytosol)
   Genes: 6666666.58861.peg.1027

61. 8-methyl-decanoyl-ACPmalonyl-[acyl-carrier-protein] C-acyltransferase (decarboxylating), EC 2.3.1.41
   8-methyl-decanoyl-ACP + H+ + Malonyl-[acyl-carrier protein] -> 10-methyl-3-oxo-dodecanoyl-ACP + acyl carrier protein + CO2  (cytosol)
   Genes: (6666666.58861.peg.4228 or 6666666.58861.peg.878 or 6666666.58861.peg.880 or 6666666.58861.peg.3305) and 6666666.58861.peg.276

62. 10-methyl-3-oxo-dodecanoyl-ACPNADP+ oxidoreductase, EC 1.1.1.100
   10-methyl-3-oxo-dodecanoyl-ACP + H+ + NADPH <-> 10-methyl-3-hydroxy-dodecanoyl-ACP + NADP+  (cytosol)
   Genes: 6666666.58861.peg.1495 or 6666666.58861.peg.4258 or 6666666.58861.peg.3628 or 6666666.58861.peg.879

63. 10-methyl-3-hydroxy-dodecanoyl-ACP hydro-lyase, EC 4.2.1.59
   10-methyl-3-hydroxy-dodecanoyl-ACP -> 10-methyl-trans-dodec-2-enoyl-ACP + H2O  (cytosol)
   Genes: 6666666.58861.peg.963

64. 10-methyl-trans-dodec-2-enoyl-ACPNAD+ oxidoreductase (A-specific), EC 1.3.1.9
   10-methyl-trans-dodec-2-enoyl-ACP + H+ + NADH -> 10-methyl-dodecanoyl-ACP + NAD+  (cytosol)
   Genes: 6666666.58861.peg.1027

65. 10-methyl-dodecanoyl-ACPmalonyl-[acyl-carrier-protein] C-acyltransferase (decarboxylating), EC 2.3.1.41
   10-methyl-dodecanoyl-ACP + H+ + Malonyl-[acyl-carrier protein] -> 12-methyl-3-oxo-tetra-decanoyl-ACP + acyl carrier protein + CO2  (cytosol)
   Genes: (6666666.58861.peg.4228 or 6666666.58861.peg.878 or 6666666.58861.peg.880 or 6666666.58861.peg.3305) and 6666666.58861.peg.276

66. 12-methyl-3-oxo-tetra-decanoyl-ACPNADP+ oxidoreductase, EC 1.1.1.100
   12-methyl-3-oxo-tetra-decanoyl-ACP + H+ + NADPH <-> 12-methyl-3-hydroxy-tetra-decanoyl-ACP + NADP+  (cytosol)
   Genes: 6666666.58861.peg.1495 or 6666666.58861.peg.4258 or 6666666.58861.peg.3628 or 6666666.58861.peg.879

67. 12-methyl-3-hydroxy-tetra-decanoyl-ACP hydro-lyase, EC 4.2.1.59
   12-methyl-3-hydroxy-tetra-decanoyl-ACP -> 12-methyl-trans-tetra-dec-2-enoyl-ACP + H2O  (cytosol)
   Genes: 6666666.58861.peg.963

68. 12-methyl-trans-tetra-dec-2-enoyl-ACPNAD+ oxidoreductase (A-specific), EC 1.3.1.9
   12-methyl-trans-tetra-dec-2-enoyl-ACP + H+ + NADH -> 12-methyl-tetra-decanoyl-ACP + NAD+  (cytosol)
   Genes: 6666666.58861.peg.1027

69. 12-methyl-tetra-decanoyl-ACPmalonyl-[acyl-carrier-protein] C-acyltransferase (decarboxylating), EC 2.3.1.41
   12-methyl-tetra-decanoyl-ACP + H+ + Malonyl-[acyl-carrier protein] -> 14-methyl-3-oxo-hexa-decanoyl-ACP + acyl carrier protein + CO2  (cytosol)
   Genes: (6666666.58861.peg.4228 or 6666666.58861.peg.878 or 6666666.58861.peg.880 or 6666666.58861.peg.3305) and 6666666.58861.peg.276

70. 14-methyl-3-oxo-hexa-decanoyl-ACPNADP+ oxidoreductase, EC 1.1.1.100
   14-methyl-3-oxo-hexa-decanoyl-ACP + H+ + NADPH <-> 14-methyl-3-hydroxy-hexa-decanoyl-ACP + NADP+  (cytosol)
   Genes: 6666666.58861.peg.1495 or 6666666.58861.peg.4258 or 6666666.58861.peg.3628 or 6666666.58861.peg.879

71. 14-methyl-3-hydroxy-hexa-decanoyl-ACP hydro-lyase, EC 4.2.1.59
   14-methyl-3-hydroxy-hexa-decanoyl-ACP -> 14-methyl-trans-hexa-dec-2-enoyl-ACP + H2O  (cytosol)
   Genes: 6666666.58861.peg.963

72. 14-methyl-trans-hexa-dec-2-enoyl-ACPNAD+ oxidoreductase (A-specific), EC 1.3.1.9
   14-methyl-trans-hexa-dec-2-enoyl-ACP + H+ + NADH -> 14-methyl-hexa-decanoyl-ACP + NAD+  (cytosol)
   Genes: 6666666.58861.peg.1027

73. fatty-acid--CoA ligase (tetradecanoate)
   ATP + CoA + tetradecanoate (n-C14:0) <-> AMP + Diphosphate + Tetradecanoyl-CoA (n-C14:0CoA)  (cytosol)
   Genes: 6666666.58861.peg.2214 or 6666666.58861.peg.1494 or 6666666.58861.peg.3987 or 6666666.58861.peg.1886 or 6666666.58861.peg.4613 or 6666666.58861.peg.428

74. C160 Fatty Acid Activation, EC 6.2.1.3
   ATP + CoA + Hexadecanoate (n-C16:0) -> AMP + Palmitoyl-CoA (n-C16:0CoA) + Diphosphate  (cytosol)
   Genes: 6666666.58861.peg.2214 or 6666666.58861.peg.1494 or 6666666.58861.peg.3987 or 6666666.58861.peg.1886 or 6666666.58861.peg.4613 or 6666666.58861.peg.428

75. Fatty-Acid- Coenzyme A Ligase (Hexadecenoate)
   ATP + CoA + Hexadecenoate (n-C16:1) <-> AMP + Hexadecenoyl-CoA (n-C16:1CoA) + Diphosphate  (cytosol)
   Genes: 6666666.58861.peg.2214 or 6666666.58861.peg.1494 or 6666666.58861.peg.3987 or 6666666.58861.peg.1886 or 6666666.58861.peg.4613 or 6666666.58861.peg.428

76. C180 Fatty Acid Activation, EC 6.2.1.3
   ATP + CoA + octadecanoate (n-C18:0) -> AMP + Diphosphate + Stearoyl-CoA (n-C18:0CoA)  (cytosol)
   Genes: 6666666.58861.peg.2214 or 6666666.58861.peg.1494 or 6666666.58861.peg.3987 or 6666666.58861.peg.1886 or 6666666.58861.peg.4613 or 6666666.58861.peg.428

77. C181 Fatty Acid Activation, EC 6.2.1.3
   ATP + CoA + octadecenoate (n-C18:1) -> AMP + Octadecenoyl-CoA (n-C18:1CoA) + Diphosphate  (cytosol)
   Genes: 6666666.58861.peg.2214 or 6666666.58861.peg.1494 or 6666666.58861.peg.3987 or 6666666.58861.peg.1886 or 6666666.58861.peg.4613 or 6666666.58861.peg.428

78. fatty-acid--CoA ligase (ANTEISO15), EC 6.2.1.3
   ATP + CoA + Fatty acid (Anteiso-C15:0) <-> fa4coa,Anteiso-C15:0 CoA Anteisopentadecanoyl-CoA + AMP + Diphosphate  (cytosol)
   Genes: 6666666.58861.peg.2214 or 6666666.58861.peg.1494 or 6666666.58861.peg.3987 or 6666666.58861.peg.1886 or 6666666.58861.peg.4613 or 6666666.58861.peg.428

79. fatty-acid--CoA ligase (ANTEISO17), EC 6.2.1.3
   ATP + CoA + Fatty acid (Anteiso-C17:0) <-> fa12coa,Anteiso-C17:0 CoA Anteisoheptadecanoyl-CoA + AMP + Diphosphate  (cytosol)
   Genes: 6666666.58861.peg.2214 or 6666666.58861.peg.1494 or 6666666.58861.peg.3987 or 6666666.58861.peg.1886 or 6666666.58861.peg.4613 or 6666666.58861.peg.428

80. fatty-acid--CoA ligase (ISO14), EC 6.2.1.3
   ATP + CoA + Fatty acid (Iso-C14:0) <-> AMP + fa1coa,Iso-C14:0 CoA Isotetradecanoyl-CoA + Diphosphate  (cytosol)
   Genes: 6666666.58861.peg.2214 or 6666666.58861.peg.1494 or 6666666.58861.peg.3987 or 6666666.58861.peg.1886 or 6666666.58861.peg.4613 or 6666666.58861.peg.428

81. fatty-acid--CoA ligase (ISO15), EC 6.2.1.3
   ATP + CoA + Fatty acid (Iso-C15:0) <-> AMP + fa3coa,Iso-C15:0 CoA Isopentadecanoyl-CoA + Diphosphate  (cytosol)
   Genes: 6666666.58861.peg.2214 or 6666666.58861.peg.1494 or 6666666.58861.peg.3987 or 6666666.58861.peg.1886 or 6666666.58861.peg.4613 or 6666666.58861.peg.428

82. fatty-acid--CoA ligase (ISO16), EC 6.2.1.3
   ATP + CoA + Fatty acid (iso-C16:0) <-> AMP + fa6coa,Iso-C16:0 CoA Isohexadecanoyl-CoA + Diphosphate  (cytosol)
   Genes: 6666666.58861.peg.2214 or 6666666.58861.peg.1494 or 6666666.58861.peg.3987 or 6666666.58861.peg.1886 or 6666666.58861.peg.4613 or 6666666.58861.peg.428

83. fatty-acid--CoA ligase (ISO17), EC 6.2.1.3
   ATP + CoA + Fatty acid (Iso-C17:0) <-> AMP + fa11coa, Iso-C17:0 CoA Isoheptadecanoyl-CoA + Diphosphate  (cytosol)
   Genes: 6666666.58861.peg.2214 or 6666666.58861.peg.1494 or 6666666.58861.peg.3987 or 6666666.58861.peg.1886 or 6666666.58861.peg.4613 or 6666666.58861.peg.428

84. beta-ketoacyl-ACP synthase, EC 2.3.1.41
   Acetyl-ACP + H+ + Malonyl-[acyl-carrier protein] -> acyl carrier protein + Acetoacetyl-ACP + CO2  (cytosol)
   Genes: (6666666.58861.peg.4228 or 6666666.58861.peg.878 or 6666666.58861.peg.880 or 6666666.58861.peg.3305) and 6666666.58861.peg.276

85. 3-oxoacyl-[acyl-carrier-protein] reductase (n-C4:0), EC 1.1.1.100
   Acetoacetyl-ACP + H+ + NADPH <-> (3R)-3-Hydroxyacyl-[acyl-carrier protein] + NADP+  (cytosol)
   Genes: 6666666.58861.peg.1495 or 6666666.58861.peg.4258 or 6666666.58861.peg.3628 or 6666666.58861.peg.879

86. 3-hydroxyacyl-[acyl-carrier-protein] dehydratase (n-C4:0), EC 4.2.1.59
   (3R)-3-Hydroxyacyl-[acyl-carrier protein] -> But-2-enoyl-[acyl-carrier protein] + H2O  (cytosol)
   Genes: 6666666.58861.peg.963

87. enoyl-[acyl-carrier-protein] reductase (NADH) (n-C4:0), EC 1.3.1.9
   But-2-enoyl-[acyl-carrier protein] + H+ + NADH -> Butyryl-ACP (n-C4:0ACP) + NAD+  (cytosol)
   Genes: 6666666.58861.peg.1027

88. 3-oxoacyl-[acyl-carrier-protein] synthase (n-C6:0), EC 2.3.1.41
   Butyryl-ACP (n-C4:0ACP) + H+ + Malonyl-[acyl-carrier protein] -> 3-Oxohexanoyl-[acyl-carrier protein] + acyl carrier protein + CO2  (cytosol)
   Genes: (6666666.58861.peg.4228 or 6666666.58861.peg.878 or 6666666.58861.peg.880 or 6666666.58861.peg.3305) and 6666666.58861.peg.276

89. 3-oxoacyl-[acyl-carrier-protein] reductase (n-C6:0), EC 1.1.1.100
   3-Oxohexanoyl-[acyl-carrier protein] + H+ + NADPH <-> (R)-3-Hydroxyhexanoyl-[acyl-carrier protein] + NADP+  (cytosol)
   Genes: 6666666.58861.peg.1495 or 6666666.58861.peg.4258 or 6666666.58861.peg.3628 or 6666666.58861.peg.879

90. 3-hydroxyacyl-[acyl-carrier-protein] dehydratase (n-C6:0), EC 4.2.1.59
   (R)-3-Hydroxyhexanoyl-[acyl-carrier protein] -> H2O + trans-Hex-2-enoyl-[acyl-carrier protein]  (cytosol)
   Genes: 6666666.58861.peg.963

91. enoyl-[acyl-carrier-protein] reductase (NADH) (n-C6:0), EC 1.3.1.9
   H+ + NADH + trans-Hex-2-enoyl-[acyl-carrier protein] -> Hexanoyl-ACP (n-C6:0ACP) + NAD+  (cytosol)
   Genes: 6666666.58861.peg.1027

92. 3-oxoacyl-[acyl-carrier-protein] synthase (n-C8:0), EC 2.3.1.41
   H+ + Hexanoyl-ACP (n-C6:0ACP) + Malonyl-[acyl-carrier protein] -> 3-Oxooctanoyl-[acyl-carrier protein] + acyl carrier protein + CO2  (cytosol)
   Genes: (6666666.58861.peg.4228 or 6666666.58861.peg.878 or 6666666.58861.peg.880 or 6666666.58861.peg.3305) and 6666666.58861.peg.276

93. 3-oxoacyl-[acyl-carrier-protein] reductase (n-C8:0), EC 1.1.1.100
   3-Oxooctanoyl-[acyl-carrier protein] + H+ + NADPH <-> (R)-3-Hydroxyoctanoyl-[acyl-carrier protein] + NADP+  (cytosol)
   Genes: 6666666.58861.peg.1495 or 6666666.58861.peg.4258 or 6666666.58861.peg.3628 or 6666666.58861.peg.879

94. 3-hydroxyacyl-[acyl-carrier-protein] dehydratase (n-C8:0), EC 4.2.1.59
   (R)-3-Hydroxyoctanoyl-[acyl-carrier protein] -> H2O + trans-Oct-2-enoyl-[acyl-carrier protein]  (cytosol)
   Genes: 6666666.58861.peg.963

95. enoyl-[acyl-carrier-protein] reductase (NADH) (n-C8:0), EC 1.3.1.9
   H+ + NADH + trans-Oct-2-enoyl-[acyl-carrier protein] -> NAD+ + Octanoyl-ACP (n-C8:0ACP)  (cytosol)
   Genes: 6666666.58861.peg.1027

96. 3-oxoacyl-[acyl-carrier-protein] synthase (n-C10:0), EC 2.3.1.41
   H+ + Malonyl-[acyl-carrier protein] + Octanoyl-ACP (n-C8:0ACP) -> 3-Oxodecanoyl-[acyl-carrier protein] + acyl carrier protein + CO2  (cytosol)
   Genes: (6666666.58861.peg.4228 or 6666666.58861.peg.878 or 6666666.58861.peg.880 or 6666666.58861.peg.3305) and 6666666.58861.peg.276

97. 3-oxoacyl-[acyl-carrier-protein] reductase (n-C10:0), EC 1.1.1.100
   3-Oxodecanoyl-[acyl-carrier protein] + H+ + NADPH <-> (R)-3-Hydroxydecanoyl-[acyl-carrier protein] + NADP+  (cytosol)
   Genes: 6666666.58861.peg.1495 or 6666666.58861.peg.4258 or 6666666.58861.peg.3628 or 6666666.58861.peg.879

98. 3-hydroxyacyl-[acyl-carrier-protein] dehydratase (n-C10:0), EC 4.2.1.59
   (R)-3-Hydroxydecanoyl-[acyl-carrier protein] -> H2O + trans-Dec-2-enoyl-[acyl-carrier protein]  (cytosol)
   Genes: 6666666.58861.peg.963

99. enoyl-[acyl-carrier-protein] reductase (NADH) (n-C10:0), EC 1.3.1.9
   H+ + NADH + trans-Dec-2-enoyl-[acyl-carrier protein] -> Decanoyl-ACP (n-C10:0ACP) + NAD+  (cytosol)
   Genes: 6666666.58861.peg.1027

100. 3-oxoacyl-[acyl-carrier-protein] synthase (n-C12:0), EC 2.3.1.41
   Decanoyl-ACP (n-C10:0ACP) + H+ + Malonyl-[acyl-carrier protein] -> 3-Oxododecanoyl-[acyl-carrier protein] + acyl carrier protein + CO2  (cytosol)
   Genes: (6666666.58861.peg.4228 or 6666666.58861.peg.878 or 6666666.58861.peg.880 or 6666666.58861.peg.3305) and 6666666.58861.peg.276

101. 3-oxoacyl-[acyl-carrier-protein] reductase (n-C12:0), EC 1.1.1.100
   3-Oxododecanoyl-[acyl-carrier protein] + H+ + NADPH <-> (R)-3-Hydroxydodecanoyl-[acyl-carrier protein] + NADP+  (cytosol)
   Genes: 6666666.58861.peg.1495 or 6666666.58861.peg.4258 or 6666666.58861.peg.3628 or 6666666.58861.peg.879

102. 3-hydroxyacyl-[acyl-carrier-protein] dehydratase (n-C12:0), EC 4.2.1.59
   (R)-3-Hydroxydodecanoyl-[acyl-carrier protein] -> H2O + trans-Dodec-2-enoyl-[acyl-carrier protein]  (cytosol)
   Genes: 6666666.58861.peg.963

103. enoyl-[acyl-carrier-protein] reductase (NADH) (n-C12:0), EC 1.3.1.9
   H+ + NADH + trans-Dodec-2-enoyl-[acyl-carrier protein] -> Dodecanoyl-ACP (n-C12:0ACP) + NAD+  (cytosol)
   Genes: 6666666.58861.peg.1027

104. 3-oxoacyl-[acyl-carrier-protein] synthase (n-C14:0), EC 2.3.1.41
   Dodecanoyl-ACP (n-C12:0ACP) + H+ + Malonyl-[acyl-carrier protein] -> 3-Oxotetradecanoyl-[acyl-carrier protein] + acyl carrier protein + CO2  (cytosol)
   Genes: (6666666.58861.peg.4228 or 6666666.58861.peg.878 or 6666666.58861.peg.880 or 6666666.58861.peg.3305) and 6666666.58861.peg.276

105. 3-oxoacyl-[acyl-carrier-protein] reductase (n-C14:0), EC 1.1.1.100
   3-Oxotetradecanoyl-[acyl-carrier protein] + H+ + NADPH <-> (R)-3-Hydroxytetradecanoyl-[acyl-carrier protein] + NADP+  (cytosol)
   Genes: 6666666.58861.peg.1495 or 6666666.58861.peg.4258 or 6666666.58861.peg.3628 or 6666666.58861.peg.879

106. 3-hydroxyacyl-[acyl-carrier-protein] dehydratase (n-C14:0), EC 4.2.1.59
   (R)-3-Hydroxytetradecanoyl-[acyl-carrier protein] -> H2O + trans-Tetradec-2-enoyl-[acyl-carrier protein]  (cytosol)
   Genes: 6666666.58861.peg.963

107. enoyl-[acyl-carrier-protein] reductase (NADH) (n-C14:0), EC 1.3.1.9
   H+ + NADH + trans-Tetradec-2-enoyl-[acyl-carrier protein] -> Myristoyl-ACP (n-C14:0ACP) + NAD+  (cytosol)
   Genes: 6666666.58861.peg.1027

108. 3-oxoacyl-[acyl-carrier-protein] synthase (n-C16:0), EC 2.3.1.41
   H+ + Malonyl-[acyl-carrier protein] + Myristoyl-ACP (n-C14:0ACP) -> 3-Oxohexadecanoyl-[acyl-carrier protein] + acyl carrier protein + CO2  (cytosol)
   Genes: (6666666.58861.peg.4228 or 6666666.58861.peg.878 or 6666666.58861.peg.880 or 6666666.58861.peg.3305) and 6666666.58861.peg.276

109. 3-oxoacyl-[acyl-carrier-protein] reductase (n-C16:0), EC 1.1.1.100
   3-Oxohexadecanoyl-[acyl-carrier protein] + H+ + NADPH <-> R-3-hydroxypalmitoyl-[acyl-carrier protein] + NADP+  (cytosol)
   Genes: 6666666.58861.peg.1495 or 6666666.58861.peg.4258 or 6666666.58861.peg.3628 or 6666666.58861.peg.879

110. 3-hydroxyacyl-[acyl-carrier-protein] dehydratase (n-C16:0), EC 4.2.1.59
   R-3-hydroxypalmitoyl-[acyl-carrier protein] -> H2O + trans-Hexadec-2-enoyl-[acyl-carrier protein]  (cytosol)
   Genes: 6666666.58861.peg.963

111. enoyl-[acyl-carrier-protein] reductase (NADH) (n-C16:0), EC 1.3.1.9
   H+ + NADH + trans-Hexadec-2-enoyl-[acyl-carrier protein] -> NAD+ + Palmitoyl-ACP (n-C16:0ACP)  (cytosol)
   Genes: 6666666.58861.peg.1027

112. 3-oxoacyl-[acyl-carrier-protein] synthase (n-C18:0), EC 2.3.1.41
   H+ + Malonyl-[acyl-carrier protein] + Palmitoyl-ACP (n-C16:0ACP) -> 3-Oxooctadecanoyl-[acyl-carrier protein] + acyl carrier protein + CO2  (cytosol)
   Genes: (6666666.58861.peg.4228 or 6666666.58861.peg.878 or 6666666.58861.peg.880 or 6666666.58861.peg.3305) and 6666666.58861.peg.276

113. 3-oxoacyl-[acyl-carrier-protein] reductase (n-C18:0), EC 1.1.1.100
   3-Oxooctadecanoyl-[acyl-carrier protein] + H+ + NADPH <-> (R)-3-Hydroxyoctadecanoyl-[acyl-carrier protein] + NADP+  (cytosol)
   Genes: 6666666.58861.peg.1495 or 6666666.58861.peg.4258 or 6666666.58861.peg.3628 or 6666666.58861.peg.879

114. 3-hydroxyacyl-[acyl-carrier-protein] dehydratase (n-C18:0), EC 4.2.1.59
   (R)-3-Hydroxyoctadecanoyl-[acyl-carrier protein] -> H2O + trans-octadec-2-enoyl-[acyl-carrier protein]  (cytosol)
   Genes: 6666666.58861.peg.963

115. enoyl-[acyl-carrier-protein] reductase (NADH) (n-C18:0), EC 1.3.1.9
   H+ + NADH + trans-octadec-2-enoyl-[acyl-carrier protein] -> NAD+ + Octadecanoyl-ACP (n-C18:0ACP)  (cytosol)
   Genes: 6666666.58861.peg.1027

Genes: 6666666.58861.peg.963, 6666666.58861.peg.1495, 6666666.58861.peg.4258, 6666666.58861.peg.3628, 6666666.58861.peg.879, 6666666.58861.peg.4228, 6666666.58861.peg.878, 6666666.58861.peg.880, 6666666.58861.peg.3305, 6666666.58861.peg.276, 6666666.58861.peg.1027, 6666666.58861.peg.2214, 6666666.58861.peg.1494, 6666666.58861.peg.3987, 6666666.58861.peg.1886, 6666666.58861.peg.4613, 6666666.58861.peg.428